Phenylalanine, tyrosine and tryptophan biosynthesis in Wigglesworthia glossinidia endosymbiont of Glossina morsitans morsitans (Yale colony)
Subsystem of Path2Models BMID000000141651, a genome-scale metabolic model of Wigglesworthia glossinidia endosymbiont of Glossina morsitans morsitans (Yale colony). It holds 10 reactions and 15 genes.
The model assigns no subsystems; reactions are grouped by the KEGG pathway of their KEGG reaction, so a group may be only a fragment of its pathway. Arrows are two-way because the pipeline did not curate directions.

- H2O + D-erythrose 4-phosphate(2-) + phosphoenolpyruvate <=> 7-phospho-2-dehydro-3-deoxy-D-arabino-heptonate + phosphate in the intracellular. Phosphoenolpyruvate:D-erythrose-4-phosphate C-(1-carboxyvinyl)transferase (phosphate hydrolysing, 2-carboxy-2-oxoethyl-forming) (EC 2.5.1.54, 4.1.2.15), encoded by WIGMOR_0546 or MetaCyc_GJU3_547_MONOMER.
- (-)-3-dehydroquinate + phosphate <=> 7-phospho-2-dehydro-3-deoxy-D-arabino-heptonate in the intracellular. 2-Dehydro-3-deoxy-D-arabino-heptonate 7-phosphate phosphate-lyase (cyclyzing) (EC 4.2.3.4, 4.6.1.3), encoded by WIGMOR_0169 or MetaCyc_GJU3_169_MONOMER.
- chorismate(2-) + phosphate <=> 5-O-(1-carboxylatovinyl)-3-phosphonatoshikimate in the intracellular. 5-O-(1-Carboxyvinyl)-3-phosphoshikimate phosphate-lyase (chorismate-forming) (EC 4.2.3.5), encoded by WIGMOR_0355 or MetaCyc_GJU3_356_MONOMER.
- 3-phosphoshikimate + phosphoenolpyruvate <=> 5-O-(1-carboxylatovinyl)-3-phosphonatoshikimate + phosphate in the intracellular. Phosphoenolpyruvate:3-phosphoshikimate 5-O-(1-carboxyvinyl)-transferase (EC 2.5.1.19), encoded by WIGMOR_0272 or MetaCyc_GJU3_273_MONOMER.
- H(+) + 3-phosphoshikimate + ADP <=> ATP + shikimate in the intracellular. ATP:shikimate 3-phosphotransferase (EC 2.7.1.71), encoded by WIGMOR_0170 or MetaCyc_GJU3_170_MONOMER.
- H(+) + NADPH + 3-Dehydroshikimate <=> NADP(+) + shikimate in the intracellular. Shikimate:NADP+ 3-oxidoreductase (EC 1.1.1.25, 1.1.1.282), encoded by WIGMOR_0260 or MetaCyc_GJU3_261_MONOMER.
- 3-Dehydroshikimate + pyrroloquinoline quinol(3-) <=> pyrroloquinoline quinone + shikimate in the intracellular. Shikimate:pyrroloquinoline-quinone 3-oxidoreductase (EC 1.1.5.8, 1.1.99.25), encoded by WIGMOR_0260.
- H(+) + NADH(2-) + 3-Dehydroshikimate <=> shikimate + NAD(+) in the intracellular. shikimate:NAD+ 3-oxidoreductase (EC 1.1.1.-, 1.1.1.25, 1.1.1.282), encoded by WIGMOR_0260.
- H2O + 3-Dehydroshikimate <=> (-)-3-dehydroquinate in the intracellular. 3-Dehydroquinate hydro-lyase (EC 4.2.1.10), encoded by WIGMOR_0140 or MetaCyc_GJU3_140_MONOMER.
- 2-oxoglutarate + L-phenylalanine <=> keto-phenylpyruvate + L-glutamate in the intracellular. L-Phenylalanine:2-oxoglutarate aminotransferase (EC 2.6.1.1, 2.6.1.24, 2.6.1.42, 2.6.1.5, 2.6.1.57, 2.6.1.58, 2.6.1.60, 2.6.1.7, 2.6.1.9), encoded by MetaCyc_GJU3_665_MONOMER.